One subsystem of AGORA 1.03 Eubacterium dolichum DSM 3991, a genome-scale metabolic model of Eubacterium dolichum DSM 3991: 5 reactions and 3 genes.

1. 4-hydroxythreonine-4-phosphate dehydrogenase
   2-Amino-3-oxo-4-phosphonooxybutyrate + H+ -> 3-Amino-2-oxopropyl phosphate + CO2  (cytosol)

2. Erythrose 4-phosphate dehydrogenase, EC 1.2.1.72
   D-Erythrose 4-phosphate + H2O + NAD+ <-> 4-Phospho-D-erythronate + 2 H+ + NADH  (cytosol)
   Genes: 428127.7.peg.1993

3. O-Phospho-4-hydroxy-L-threonine:2-oxoglutarate aminotransferase, EC 2.6.1.52
   L-glutamate(1-) + 2-Oxo-3-hydroxy-4-phosphobutanoate <-> 2-Oxoglutarate + O-Phospho-4-hydroxy-L-threonine  (cytosol)
   Genes: 428127.7.peg.242

4. 4-Hydroxy-L-threonine synthase, EC 4.2.3, 4.2.3.1
   H2O + O-Phospho-4-hydroxy-L-threonine -> 4-Hydroxy-L-threonine + phosphate  (cytosol)
   Genes: 428127.7.peg.2063

5. Pyridoxal Kinase, EC 2.7.1.35
   ATP + Pyridoxal -> ADP + H+ + Pyridoxal 5-phosphate  (cytosol)

Genes: 428127.7.peg.2063, 428127.7.peg.1993, 428127.7.peg.242

Subsystem: Vitamin B6 metabolism